Path2Models BMID000000140287: alpha-Linolenic acid metabolism
Organism: Saccharomonospora viridis (strain ATCC 15386 / DSM 43017 / JCM 3036 / NBRC 12207 / P101)
10 reactions and 21 genes.
The model assigns no subsystems; reactions are grouped by the KEGG pathway of their KEGG reaction, so a group may be only a fragment of its pathway. Arrows are two-way because the pipeline did not curate directions.

reaction | equation | compartment | EC | gene rule | PMID
R07896 | FADH2 + OPC4-trans-2-enoyl-CoA <=> OPC4-CoA + FAD | intracellular | 1.3.3.6 | Svir_31740 | -
R07892 | FADH2 + OPC6-trans-2-enoyl-CoA <=> OPC6-CoA + FAD | intracellular | 1.3.3.6 | Svir_31740 | -
R07888 | FADH2 + OPC8-trans-2-enoyl-CoA <=> OPC8-CoA + FAD | intracellular | 1.3.3.6 | Svir_31740 | -
R07897 | H2O + OPC4-trans-2-enoyl-CoA <=> OPC4-3-hydroxyacyl-CoA | intracellular | 4.2.1.17, 4.2.1.74 | MetaCyc_GHAV_637_MONOMER or MetaCyc_GHAV_1275_MONOMER or MetaCyc_GHAV_1509_MONOMER or MetaCyc_GHAV_1641_MONOMER or MetaCyc_GHAV_1775_MONOMER or MetaCyc_GHAV_1790_MONOMER or MetaCyc_GHAV_2250_MONOMER or MetaCyc_GHAV_2352_MONOMER or MetaCyc_GHAV_2641_MONOMER or MetaCyc_GHAV_2811_MONOMER or MetaCyc_GHAV_2932_MONOMER or MetaCyc_GHAV_3011_MONOMER or MetaCyc_GHAV_3276_MONOMER or MetaCyc_GHAV_3304_MONOMER or MetaCyc_GHAV_2833_MONOMER | -
R07898 | H(+) + NADH(2-) + OPC4-3-ketoacyl-CoA <=> OPC4-3-hydroxyacyl-CoA + NAD(+) | intracellular | 1.1.1.211, 1.1.1.35 | MetaCyc_GHAV_1620_MONOMER or MetaCyc_GHAV_2642_MONOMER or MetaCyc_GHAV_2860_MONOMER or MetaCyc_GHAV_3011_MONOMER | -
R07890 | H(+) + NADH(2-) + OPC8-3-ketoacyl-CoA <=> OPC8-3-hydroxyacyl-CoA + NAD(+) | intracellular | 1.1.1.211, 1.1.1.35 | MetaCyc_GHAV_1620_MONOMER or MetaCyc_GHAV_2642_MONOMER or MetaCyc_GHAV_2860_MONOMER or MetaCyc_GHAV_3011_MONOMER | -
R07889 | H2O + OPC8-trans-2-enoyl-CoA <=> OPC8-3-hydroxyacyl-CoA | intracellular | 4.2.1.17, 4.2.1.74 | MetaCyc_GHAV_637_MONOMER or MetaCyc_GHAV_1275_MONOMER or MetaCyc_GHAV_1509_MONOMER or MetaCyc_GHAV_1641_MONOMER or MetaCyc_GHAV_1775_MONOMER or MetaCyc_GHAV_1790_MONOMER or MetaCyc_GHAV_2250_MONOMER or MetaCyc_GHAV_2352_MONOMER or MetaCyc_GHAV_2641_MONOMER or MetaCyc_GHAV_2811_MONOMER or MetaCyc_GHAV_2932_MONOMER or MetaCyc_GHAV_3011_MONOMER or MetaCyc_GHAV_3276_MONOMER or MetaCyc_GHAV_3304_MONOMER or MetaCyc_GHAV_2833_MONOMER | -
R07894 | H(+) + NADH(2-) + OPC6-3-ketoacyl-CoA <=> OPC6-3-hydroxyacyl-CoA + NAD(+) | intracellular | 1.1.1.211, 1.1.1.35 | MetaCyc_GHAV_1620_MONOMER or MetaCyc_GHAV_2642_MONOMER or MetaCyc_GHAV_2860_MONOMER or MetaCyc_GHAV_3011_MONOMER | -
R07893 | H2O + OPC6-trans-2-enoyl-CoA <=> OPC6-3-hydroxyacyl-CoA | intracellular | 4.2.1.17, 4.2.1.74 | MetaCyc_GHAV_637_MONOMER or MetaCyc_GHAV_1275_MONOMER or MetaCyc_GHAV_1509_MONOMER or MetaCyc_GHAV_1641_MONOMER or MetaCyc_GHAV_1775_MONOMER or MetaCyc_GHAV_1790_MONOMER or MetaCyc_GHAV_2250_MONOMER or MetaCyc_GHAV_2352_MONOMER or MetaCyc_GHAV_2641_MONOMER or MetaCyc_GHAV_2811_MONOMER or MetaCyc_GHAV_2932_MONOMER or MetaCyc_GHAV_3011_MONOMER or MetaCyc_GHAV_3276_MONOMER or MetaCyc_GHAV_3304_MONOMER or MetaCyc_GHAV_2833_MONOMER | -
R07902 | H2O + jasmonoyl-CoA <=> H(+) + CoA + (+)-7-iso-jasmonate | intracellular | 3.1.2.20, 3.2.1.- | MetaCyc_GHAV_2341_MONOMER or MetaCyc_GHAV_2463_MONOMER | -